Purine synthesis in Staphylococcus xylosus NJ
Subsystem of AGORA 1.03 Staphylococcus xylosus NJ, a genome-scale metabolic model of Staphylococcus xylosus NJ. It holds 11 reactions and 12 genes.

reaction | equation | compartment | EC | gene rule | PMID
adenylsuccinate lyase | N6-(1,2-Dicarboxyethyl)-AMP ⇌ AMP + Fumarate | cytosol | 4.3.2.2 | 1262650.3.peg.1492 | -
adenylosuccinate lyase | (S)-2-[5-Amino-1-(5-phospho-D-ribosyl)imidazole-4-carboxamido]succinate ⇌ 5-Amino-1-(5-Phospho-D-ribosyl)imidazole-4-carboxamide + Fumarate | cytosol | 4.3.2.2 | 1262650.3.peg.1492 | -
Phosphoribosylaminoimidazolecarboxamide Formyltransferase | 10-Formyltetrahydrofolate + 5-Amino-1-(5-Phospho-D-ribosyl)imidazole-4-carboxamide ⇌ 5-Formamido-1-(5-phospho-D-ribosyl)imidazole-4-carboxamide + 5,6,7,8-Tetrahydrofolate | cytosol | 2.1.2.3 | 1262650.3.peg.2145 | -
IMP Cyclohydrolase | H2O + IMP ⇌ 5-Formamido-1-(5-phospho-D-ribosyl)imidazole-4-carboxamide | cytosol | 2.1.2.3, 3.5.4.10 | 1262650.3.peg.2145 | -
Glutamine Phosphoribosyldiphosphate Amidotransferase | L-glutamine + H2O + 5-Phospho-alpha-D-ribose 1-diphosphate → L-glutamate(1-) + Diphosphate + 5-Phospho-beta-D-ribosylamine | cytosol | 2.4.2.14 | 1262650.3.peg.2142 | -
phosphoribosylglycinamide synthetase | ATP + Glycine + 5-Phospho-beta-D-ribosylamine → ADP + N1-(5-Phospho-D-ribosyl)glycinamide + H+ + phosphate | cytosol | - | 1262650.3.peg.2146 | -
phosphoribosylglycinamide formyltransferase, irreversible | 10-Formyltetrahydrofolate + N1-(5-Phospho-D-ribosyl)glycinamide → N2-Formyl-N1-(5-phospho-D-ribosyl)glycinamide + H+ + 5,6,7,8-Tetrahydrofolate | cytosol | - | 1262650.3.peg.2144 | -
Phosphoribosylformylglycinamidine Synthase | ATP + N2-Formyl-N1-(5-phospho-D-ribosyl)glycinamide + L-glutamine + H2O → ADP + 2-(Formamido)-N1-(5-phospho-D-ribosyl)acetamidine + L-glutamate(1-) + H+ + phosphate | cytosol | 6.3.5.3 | 1262650.3.peg.2139 or 1262650.3.peg.2140 or 1262650.3.peg.2141 | -
phosphoribosylaminoimidazole synthase | ATP + 2-(Formamido)-N1-(5-phospho-D-ribosyl)acetamidine → ADP + 5-amino-1-(5-phospho-D-ribosyl)imidazole + 2 H+ + phosphate | cytosol | 6.3.3.1 | 1262650.3.peg.2143 | -
Phosphoribosylaminoimidazole carboxylase | 5-amino-1-(5-phospho-D-ribosyl)imidazole + ATP + Bicarbonate → 5-amino-1-(5-phospho-D-ribosyl)imidazole-4-carboxylate + ADP + H+ + phosphate | cytosol | - | 1262650.3.peg.2136 or 1262650.3.peg.2137 | -
phosphoribosylaminoimidazolesuccinocarboxamide synthase | 5-amino-1-(5-phospho-D-ribosyl)imidazole-4-carboxylate + L-aspartate(1-) + ATP → (S)-2-[5-Amino-1-(5-phospho-D-ribosyl)imidazole-4-carboxamido]succinate + ADP + H+ + phosphate | cytosol | 6.3.2.6 | 1262650.3.peg.2138 | -